One subsystem of iPfu, Genome-scale metabolic model of Pyrococcus furiosus Strain DSM 3638 (zhanglab/GEM-iPfu), a genome-scale metabolic model of an organism or community that the file does not name: 6 reactions and 2 genes.

1. 4-amino-2-methyl-5-phosphomethylpyrimidine synthetase
   H2O + NAD + 5-amino-1-(5-phospho-D-ribosyl)imidazole ⇌ NADH + 2 Formate (For) + Proton (H+) + 4-Amino-2-methyl-5-phosphomethylpyrimidine  (cytosol)
   Genes: PF1531

2. 2-methyl-4-amino-5-hydroxymethylpyrimidine-diphosphate:4-methyl-5-(2-phosphoethyl)-thiazole 2-methyl-4-aminopyridine-5-methenyltransferase, EC 2.5.1.3
   Proton (H+) + 4-Methyl-5-(2-phosphoethyl)-thiazole + 2-Methyl-4-amino-5-hydroxymethylpyrimidine diphosphate ⇌ Diphosphate + Thiamin monophosphate  (cytosol)
   Genes: PF1333

3. 2-methyl-4-amino-5-hydroxymethylpyrimidine-diphosphate:2-(2-carboxy-4-methylthiazol-5-yl)ethyl phosphate 2-methyl-4-aminopyrimidine-5-methenyltransferase (ThiE), EC 2.5.1.3
   Proton (H+) + 2-Methyl-4-amino-5-hydroxymethylpyrimidine diphosphate + 2-(2-Carboxy-4-methylthiazol-5-yl)ethyl phosphate ⇌ CO2 + Diphosphate + Thiamin monophosphate  (cytosol)
   Genes: PF1333

4. 4-amino-5-hydroxymethyl-2-methylpyrimidine synthetase
   NADH + Proton (H+) + 5-amino-1-(5-phospho-D-ribosyl)imidazole ⇌ NAD + Phosphate + Glycolaldehyde + 4-Amino-5-hydroxymethyl-2-methylpyrimidine  (cytosol)
   Genes: PF1531

5. ATP:4-amino-5-hydroxymethyl-2-methylpyrimidine 5-phosphotransferase, EC 2.7.1.49
   ATP + 4-Amino-5-hydroxymethyl-2-methylpyrimidine → ADP + 4-Amino-2-methyl-5-phosphomethylpyrimidine  (cytosol)
   Genes: PF1333

6. ATP:4-amino-2-methyl-5-phosphomethylpyrimidine phosphotransferase, EC 2.7.4.7
   ATP + 4-Amino-2-methyl-5-phosphomethylpyrimidine ⇌ ADP + 2-Methyl-4-amino-5-hydroxymethylpyrimidine diphosphate  (cytosol)
   Genes: PF1333

Subsystem: "Vitamin and cofactor biosynthesis, Thiamine metabolism"